A KEGG organism pathway
Organism: Streptococcus agalactiae COH1 (Prokaryotes > Bacteria > Bacilli > Streptococcus)
Genes are placed on KEGG's reference pathway by orthology. The organism may not use every step.

Reactions
CDP-choline + (FucNAc4N)1 (GalNAc)2 (Glc)1 (Rib-ol)1 (P)1 (PP-Und)1 => (Cho)1 (FucNAc4N)1 (GalNAc)2 (Glc)1 (Rib-ol)1 (P)2 (PP-Und)1. CDP-choline + G13199 <=> CMP + G13200 (R12821, EC 2.7.8.-). Catalysed by lipopolysaccharide cholinephosphotransferase: GBSCOH1_1291.
di-trans,poly-cis-Undecaprenyl diphosphate => di-trans,poly-cis-Undecaprenyl phosphate. di-trans,poly-cis-Undecaprenyl diphosphate + H2O <=> di-trans,poly-cis-Undecaprenyl phosphate + Orthophosphate (R05627, EC 3.6.1.27). Catalysed by undecaprenyl-diphosphatase: GBSCOH1_0139; undecaprenyl-diphosphatase: GBSCOH1_1274.
D-Alanine + (DAG)1 (Glc)2 (GlcNAc)1 (Gro)2 (*)1 (P)2 => (Ala)1 (DAG)1 (Glc)2 (GlcNAc)1 (Gro)2 (*)1 (P)2. ATP + D-Alanine + G13185 <=> AMP + Diphosphate + G13186 (R12812, EC 6.1.1.13). Catalysed by D-alanine--poly(phosphoribitol) ligase subunit 1: GBSCOH1_1637; membrane protein involved in D-alanine export: GBSCOH1_1636; D-alanine transfer protein: GBSCOH1_1634; D-alanine--poly(phosphoribitol) ligase subunit 2: GBSCOH1_1635.
D-Alanine + (DAG)1 (Gal)2 (Glc)1 (Gro)2 (*)1 (P)2 => (Ala)1 (DAG)1 (Gal)2 (Glc)1 (Gro)2 (*)1 (P)2. ATP + D-Alanine + G13192 <=> AMP + Diphosphate + G13193 (R12904, EC 6.1.1.13). Catalysed by D-alanine--poly(phosphoribitol) ligase subunit 1: GBSCOH1_1637; membrane protein involved in D-alanine export: GBSCOH1_1636; D-alanine transfer protein: GBSCOH1_1634; D-alanine--poly(phosphoribitol) ligase subunit 2: GBSCOH1_1635.
UDP-N-acetyl-D-glucosamine + di-trans,poly-cis-Undecaprenyl phosphate => N-Acetyl-alpha-D-glucosaminyl-diphospho-ditrans,octacis-undecaprenol. UDP-N-acetyl-D-glucosamine + di-trans,poly-cis-Undecaprenyl phosphate <=> N-Acetyl-alpha-D-glucosaminyl-diphospho-ditrans,octacis-undecaprenol + UMP (R12859, EC 2.7.8.33). Catalysed by UDP-GlcNAc:undecaprenyl-phosphate/decaprenyl-phosphate GlcNAc-1-phosphate transferase: GBSCOH1_0141.
D-Alanine + alpha-Glycosylated WTA => (Ala)1 (Glc)1 (GlcNAc)1 (Gro)2 (ManNAc)1 (*)1 (P)2 (PP-Und)1. ATP + D-Alanine + alpha-Glycosylated WTA <=> AMP + Diphosphate + G13180 (R12863, EC 6.1.1.13). Catalysed by D-alanine--poly(phosphoribitol) ligase subunit 1: GBSCOH1_1637; membrane protein involved in D-alanine export: GBSCOH1_1636; D-alanine transfer protein: GBSCOH1_1634; D-alanine--poly(phosphoribitol) ligase subunit 2: GBSCOH1_1635.
D-Alanine + beta-Glycosylated WTA => (Ala)1 (Glc)1 (GlcNAc)1 (Gro)1 (ManNAc)1 (Rib-ol)2 (*)1 (P)3 (PP-Und)1. ATP + D-Alanine + beta-Glycosylated WTA <=> AMP + Diphosphate + G13171 (R12867, EC 6.1.1.13). Catalysed by D-alanine--poly(phosphoribitol) ligase subunit 1: GBSCOH1_1637; membrane protein involved in D-alanine export: GBSCOH1_1636; D-alanine transfer protein: GBSCOH1_1634; D-alanine--poly(phosphoribitol) ligase subunit 2: GBSCOH1_1635.
D-Alanine + alpha-O-GlcNAcylated WTA => (Ala)1 (GlcNAc)2 (Gro)2 (ManNAc)1 (Rib-ol)1 (*)1 (P)3 (PP-Und)1. ATP + D-Alanine + alpha-O-GlcNAcylated WTA <=> AMP + Diphosphate + G13175 (R12871, EC 6.1.1.13). Catalysed by D-alanine--poly(phosphoribitol) ligase subunit 1: GBSCOH1_1637; membrane protein involved in D-alanine export: GBSCOH1_1636; D-alanine transfer protein: GBSCOH1_1634; D-alanine--poly(phosphoribitol) ligase subunit 2: GBSCOH1_1635.
D-Alanine + beta-O-GlcNAcylated WTA => (Ala)1 (GlcNAc)2 (Gro)2 (ManNAc)1 (Rib-ol)1 (*)1 (P)3 (PP-Und)1. ATP + D-Alanine + beta-O-GlcNAcylated WTA <=> AMP + Diphosphate + G13177 (R12873, EC 6.1.1.13). Catalysed by D-alanine--poly(phosphoribitol) ligase subunit 1: GBSCOH1_1637; membrane protein involved in D-alanine export: GBSCOH1_1636; D-alanine transfer protein: GBSCOH1_1634; D-alanine--poly(phosphoribitol) ligase subunit 2: GBSCOH1_1635.
D-Alanine + (GlcNAc)2 (Gro)2 (ManNAc)1 (Rib-ol)1 (*)1 (P)3 (PP-Und)1 => (Ala)1 (GlcNAc)2 (Gro)2 (ManNAc)1 (Rib-ol)1 (*)1 (P)3 (PP-Und)1. ATP + D-Alanine + G13178 <=> AMP + Diphosphate + G13179 (R12875, EC 6.1.1.13). Catalysed by D-alanine--poly(phosphoribitol) ligase subunit 1: GBSCOH1_1637; membrane protein involved in D-alanine export: GBSCOH1_1636; D-alanine transfer protein: GBSCOH1_1634; D-alanine--poly(phosphoribitol) ligase subunit 2: GBSCOH1_1635.
Phosphatidylglycerol + Glc2-DAG => GroP-Glc2DAG. Phosphatidylglycerol + Glc2-DAG <=> 1,2-Diacyl-sn-glycerol + GroP-Glc2DAG (R12900, EC 2.7.8.20). Catalysed by lipoteichoic acid synthase: GBSCOH1_1252.
Phosphatidylglycerol + GroP-Glc2DAG => Polyglycerolphosphate lipoteichoic acid. n Phosphatidylglycerol + GroP-Glc2DAG <=> n 1,2-Diacyl-sn-glycerol + Polyglycerolphosphate lipoteichoic acid (R12901). Catalysed by lipoteichoic acid synthase: GBSCOH1_1252.
UDP-D-glucose + 1,2-Diacyl-sn-glycerol => alpha-Glc-DAG. UDP-D-glucose + 1,2-Diacyl-sn-glycerol <=> UDP + alpha-Glc-DAG (R12902, EC 2.4.1.337). Catalysed by 1,2-diacylglycerol 3-alpha-glucosyltransferase: GBSCOH1_0637.
Phosphatidylglycerol + GroP-Gal-Glc-DAG => Polyglycerolphosphate lipoteichoic acid. n Phosphatidylglycerol + GroP-Gal-Glc-DAG <=> n 1,2-Diacyl-sn-glycerol + Polyglycerolphosphate lipoteichoic acid (R12813). Catalysed by lipoteichoic acid synthase: GBSCOH1_1252.

Other genes on the map
GBSCOH1_0553: psr protein [K01005; EC 2.7.8.-]
GBSCOH1_0348: protein of unknown function [K01005; EC 2.7.8.-]
GBSCOH1_1079: capsular polysaccharide biosynthesis protein cpsA [K01005; EC 2.7.8.-]

This pathway is Teichoic acid biosynthesis - Streptococcus agalactiae COH1.
KEGG pathway sagt00552
Class: Metabolism > Glycan biosynthesis and metabolism
